KBase model GCF_000024845.1: Sulfur metabolism
Organism: Rhodothermus marinus DSM 4252
3 reactions and 2 genes.
The model file names no subsystems; reactions are grouped by the subsystem or pathway that their identifiers have in BiGG, VMH, KEGG or MetaCyc, so a group may be only a fragment of its pathway.

reaction | equation | compartment | EC | gene rule | PMID
AMP,sulfite:thioredoxin-disulfide oxidoreductase(adenosine-5'-phosphosulfate-forming) | APS + trdrd -> AMP + H+ + Sulfite + trdox | cytosol | 1.8.4.10 | RMAR_RS11760 | -
adenosine 3',5'-bisphosphate,sulfite:oxidized-thioredoxin oxidoreductase (3'-phosphoadenosine-5'-phosphosulfate -forming) | 3-phosphoadenylylsulfate + trdrd <-> Adenosine 3-5-bisphosphate + H+ + Sulfite + trdox | cytosol | 1.8.4.8 | RMAR_RS11760 | -
hydrogen-sulfide:NADP+ oxidoreductase | 3 H2O + 3 NADP + H2S <-> 3 NADPH + 3 H+ + Sulfite | cytosol | 1.8.1.2, 1.8.2.2 | RMAR_RS13900 | -

Genes: RMAR_RS11760, RMAR_RS13900